AGORA2 Salmonella enterica subsp enterica serovar Newport str Levine 15: Pyrimidine synthesis
Organism: Salmonella enterica subsp enterica serovar Newport str Levine 15
23 reactions and 22 genes.

- 2 ATP + L-glutamine + H2O + Bicarbonate → 2 ADP + Carbamoyl phosphate + L-glutamate + 2 H+ + phosphate in the cytosol. Carbamoyl-Phosphate Synthase (Glutamine-Hydrolysing) (EC 6.3.5.5), encoded by 930779.3.638_1.peg or 930779.3.639_4.peg.
- L-aspartate + Carbamoyl phosphate → N-Carbamoyl-L-aspartate + H+ + phosphate in the cytosol. aspartate carbamoyltransferase (EC 2.1.3.2), encoded by 930779.3.1686_5.peg.
- (S)-dihydroorotate + H2O ⇌ N-Carbamoyl-L-aspartate + H+ in the cytosol. Dihydroorotase (EC 3.5.2.3), encoded by 930779.3.244_6.peg.
- ATP + L-glutamine + H2O + UTP → ADP + CTP + L-glutamate + 2 H+ + phosphate in the cytosol. CTP Synthase (Glutamine) (EC 6.3.4.2), encoded by 930779.3.2589_19.peg.
- (S)-dihydroorotate + Ubiquinone-8 → Orotate + Ubiquinol-8 in the cytosol. dihydoorotic acid dehydrogenase (quinone8) (EC 1.3.5.2), encoded by 930779.3.139_7.peg.
- Orotate + 5-Phospho-alpha-D-ribose 1-diphosphate → Orotidine 5-phosphate + Diphosphate in the cytosol. Orotidine-5-phosphate pyrophosphate phosphoribosyltransferase (EC 2.4.2.10), encoded by 930779.3.3763_13.peg.
- H+ + Orotidine 5-phosphate → CO2 + UMP in the cytosol. Orotidine-5-Phosphate Decarboxylase (EC 4.1.1.23), encoded by 930779.3.898_14.peg.
- (S)-dihydroorotate + Menaquinone 8 → Menaquinol 8 + Orotate in the cytosol. dihydroorotic acid (menaquinone-8) (EC 1.3.5.2), encoded by 930779.3.139_7.peg.
- ATP + Uridine → ADP + H+ + UMP in the cytosol. Uridine Kinase (ATP:Uridine) (EC 2.7.1.213, 2.7.1.48), encoded by SEENLE15_RS09065 or WP_000132082.1 or (WP_000806780.1 or SEENLE15_RS04570).
- Cytidine + dCTP → CMP + dCDP + H+ in the cytosol. cytidine kinase (dCTP:Cytidine) (EC 2.7.1.48), encoded by SEENLE15_RS09065 or (WP_000806780.1 or SEENLE15_RS04570).
- Cytidine + dUTP → CMP + dUDP + H+ in the cytosol. cytidine kinase (dUTP:Cytidine) (EC 2.7.1.48), encoded by SEENLE15_RS09065 or (SEENLE15_RS04570 or WP_000806780.1).
- Cytidine + dATP → CMP + dADP + H+ in the cytosol. cytidine kinase (dATP:Cytidine) (EC 2.7.1.48), encoded by SEENLE15_RS09065 or (WP_000806780.1 or SEENLE15_RS04570).
- Cytidine + dGTP → CMP + dGDP + H+ in the cytosol. cytidine kinase (dGTP:Cytidine) (EC 2.7.1.48), encoded by SEENLE15_RS09065 or (SEENLE15_RS04570 or WP_000806780.1).
- Cytidine + dTTP → CMP + dTDP + H+ in the cytosol. cytidine kinase (dTTP:Cytidine) (EC 2.7.1.48), encoded by SEENLE15_RS09065 or (WP_000806780.1 or SEENLE15_RS04570).
- GTP + Uridine → GDP + H+ + UMP in the cytosol. uridine kinase (GTP:Uridine) (EC 2.7.1.48), encoded by SEENLE15_RS09065 or WP_000132082.1 or (SEENLE15_RS04570 or WP_000806780.1).
- ITP(3-) + Uridine → H+ + IDP(3-) + UMP in the cytosol. uridine kinase (ITP:Uridine) (EC 2.7.1.48), encoded by SEENLE15_RS09065 or WP_000132082.1 or (SEENLE15_RS04570 or WP_000806780.1).
- Uridine + UTP → H+ + UDP + UMP in the cytosol. uridine kinase (UTP:Uridine) (EC 2.7.1.48), encoded by SEENLE15_RS09065 or (SEENLE15_RS04570 or WP_000806780.1).
- dCTP + Uridine → dCDP + H+ + UMP in the cytosol. uridine kinase (dCTP:Uridine) (EC 2.7.1.48), encoded by SEENLE15_RS09065 or (SEENLE15_RS04570 or WP_000806780.1).
- dUTP + Uridine → dUDP + H+ + UMP in the cytosol. uridine kinase (dUTP:Uridine) (EC 2.7.1.48), encoded by SEENLE15_RS09065 or (SEENLE15_RS04570 or WP_000806780.1).
- dATP + Uridine → dADP + H+ + UMP in the cytosol. uridine kinase (dATP:Uridine) (EC 2.7.1.48), encoded by SEENLE15_RS09065 or (SEENLE15_RS04570 or WP_000806780.1).
- dGTP + Uridine → dGDP + H+ + UMP in the cytosol. uridine kinase (dGTP:Uridine) (EC 2.7.1.48), encoded by SEENLE15_RS09065 or (SEENLE15_RS04570 or WP_000806780.1).
- dTTP + Uridine → dTDP + H+ + UMP in the cytosol. uridine kinase (dTTP:Uridine) (EC 2.7.1.48), encoded by SEENLE15_RS09065 or (WP_000806780.1 or SEENLE15_RS04570).
- alpha-D-Ribose 5-phosphate + uracil ⇌ H2O + Pseudouridine 5-phosphate in the cytosol. yUMP synthetase (EC 4.2.1.70), encoded by (SEENLE15_RS07785 and SEENLE15_RS02840) or (SEENLE15_RS14535 and SEENLE15_RS20450 and SEENLE15_RS11625 and (SEENLE15_RS06205 or WP_000079130.1) and SEENLE15_RS08495 and (SEENLE15_RS14800 or WP_000846314.1)).

Genes: 930779.3.1686_5.peg, 930779.3.638_1.peg, 930779.3.639_4.peg, 930779.3.2589_19.peg, 930779.3.139_7.peg, 930779.3.244_6.peg, 930779.3.898_14.peg, 930779.3.3763_13.peg, SEENLE15_RS09065, WP_000132082.1, WP_000806780.1, SEENLE15_RS04570, SEENLE15_RS07785, SEENLE15_RS02840, SEENLE15_RS14535, SEENLE15_RS20450, SEENLE15_RS11625, SEENLE15_RS06205, WP_000079130.1, SEENLE15_RS08495, SEENLE15_RS14800, WP_000846314.1